2-Oxocarboxylic acid metabolism - Paraburkholderia phymatum
KEGG pathway bph01210
Organism: Paraburkholderia phymatum (Prokaryotes > Bacteria > Betaproteobacteria > Paraburkholderia)
Derived from the reference map by orthology, which does not show that the pathway is active here.
Class: Pathway map

## Valine/isoleucine biosynthesis, pyruvate => valine / 2-oxobutanoate => isoleucine (module M00019, complete in this genome)
(1) Pyruvate => (S)-2-Acetolactate. (S)-2-Acetolactate + CO2 <=> 2 Pyruvate (R00226, EC 2.2.1.6). Catalysed by acetolactate synthase I/II/III large subunit: Bphy_2022, Bphy_2084, Bphy_3016, Bphy_4239, Bphy_5007, Bphy_7490; acetolactate synthase I/III small subunit: Bphy_2021.
(2) (S)-2-Acetolactate <=> 3-Hydroxy-3-methyl-2-oxobutanoic acid (R05071, EC 1.1.1.86). Catalysed by ketol-acid reductoisomerase: Bphy_2020.
(3) 3-Hydroxy-3-methyl-2-oxobutanoic acid => (R)-2,3-Dihydroxy-3-methylbutanoate. (R)-2,3-Dihydroxy-3-methylbutanoate + NADP+ <=> 3-Hydroxy-3-methyl-2-oxobutanoic acid + NADPH + H+ (R04440, EC 1.1.1.86). Catalysed by ketol-acid reductoisomerase: Bphy_2020.
* Alternative to steps 2-3: (S)-2-Acetolactate => (R)-2,3-Dihydroxy-3-methylbutanoate. (R)-2,3-Dihydroxy-3-methylbutanoate + NADP+ <=> (S)-2-Acetolactate + NADPH + H+ (R04439, EC 1.1.1.86). Catalysed by ketol-acid reductoisomerase: Bphy_2020.
(4) (R)-2,3-Dihydroxy-3-methylbutanoate => 3-Methyl-2-oxobutanoic acid. (R)-2,3-Dihydroxy-3-methylbutanoate <=> 3-Methyl-2-oxobutanoic acid + H2O (R04441, EC 4.2.1.9). Catalysed by dihydroxy-acid dehydratase: Bphy_2221, Bphy_5037.
(5) 3-Methyl-2-oxobutanoic acid <=> L-Valine. L-Valine + 2-Oxoglutarate <=> 3-Methyl-2-oxobutanoic acid + L-Glutamate (R01214, EC 2.6.1.42). Catalysed by branched-chain amino acid aminotransferase: Bphy_0456.
(6) New starting compound: 2-Oxobutanoate => (S)-2-Aceto-2-hydroxybutanoate. Pyruvate + 2-Oxobutanoate <=> (S)-2-Aceto-2-hydroxybutanoate + CO2 (R08648, EC 2.2.1.6). Catalysed by acetolactate synthase I/II/III large subunit: Bphy_2022, Bphy_2084, Bphy_3016, Bphy_4239, Bphy_5007, Bphy_7490; acetolactate synthase I/III small subunit: Bphy_2021.
(7) (S)-2-Aceto-2-hydroxybutanoate <=> (R)-3-Hydroxy-3-methyl-2-oxopentanoate (R05069, EC 1.1.1.86). Catalysed by ketol-acid reductoisomerase: Bphy_2020.
(8) (R)-3-Hydroxy-3-methyl-2-oxopentanoate => (R)-2,3-Dihydroxy-3-methylpentanoate. (R)-2,3-Dihydroxy-3-methylpentanoate + NADP+ <=> (R)-3-Hydroxy-3-methyl-2-oxopentanoate + NADPH + H+ (R05068, EC 1.1.1.86). Catalysed by ketol-acid reductoisomerase: Bphy_2020.
(9) (R)-2,3-Dihydroxy-3-methylpentanoate => (S)-3-Methyl-2-oxopentanoic acid. (R)-2,3-Dihydroxy-3-methylpentanoate <=> (S)-3-Methyl-2-oxopentanoic acid + H2O (R05070, EC 4.2.1.9). Catalysed by dihydroxy-acid dehydratase: Bphy_2221, Bphy_5037.
(10) (S)-3-Methyl-2-oxopentanoic acid <=> L-Isoleucine. L-Isoleucine + 2-Oxoglutarate <=> (S)-3-Methyl-2-oxopentanoic acid + L-Glutamate (R02199, EC 2.6.1.42). Catalysed by branched-chain amino acid aminotransferase: Bphy_0456.

## Citrate cycle, first carbon oxidation, oxaloacetate => 2-oxoglutarate (module M00010, complete in this genome)
(1) Oxaloacetate + Acetyl-CoA => Citrate. Citrate + CoA <=> Acetyl-CoA + H2O + Oxaloacetate (R00351, EC 2.3.3.1, 2.3.3.5). Catalysed by citrate synthase: Bphy_0550, Bphy_4366, Bphy_5205; 2-methylcitrate synthase: Bphy_4355, Bphy_6707.
(2) Citrate => Isocitrate. Citrate <=> cis-Aconitate + H2O (R01325, EC 4.2.1.3). Catalysed by aconitate hydratase: Bphy_4352, Bphy_6878; aconitate hydratase 2 / 2-methylisocitrate dehydratase: Bphy_5855. Then: Isocitrate <=> cis-Aconitate + H2O (R01900, EC 4.2.1.3). Catalysed by aconitate hydratase: Bphy_4352, Bphy_6878; aconitate hydratase 2 / 2-methylisocitrate dehydratase: Bphy_5855. Alternatively: Citrate <=> Isocitrate (R01324, EC 4.2.1.3). Catalysed by aconitate hydratase: Bphy_4352, Bphy_6878; aconitate hydratase 2 / 2-methylisocitrate dehydratase: Bphy_5855.
(3) Isocitrate => 2-Oxoglutarate. Isocitrate + NADP+ <=> Oxalosuccinate + NADPH + H+ (R01899, EC 1.1.1.42). Catalysed by isocitrate dehydrogenase: Bphy_0565, Bphy_5456. Then: Oxalosuccinate <=> 2-Oxoglutarate + CO2 (R00268, EC 1.1.1.42). Catalysed by isocitrate dehydrogenase: Bphy_0565, Bphy_5456. Alternatively: Isocitrate + NADP+ <=> 2-Oxoglutarate + CO2 + NADPH + H+ (R00267, EC 1.1.1.42). Catalysed by isocitrate dehydrogenase: Bphy_0565, Bphy_5456.

## Ornithine biosynthesis, glutamate => ornithine (module M00028, complete in this genome)
(1) L-Glutamate => N-Acetyl-L-glutamate. Acetyl-CoA + L-Glutamate <=> CoA + N-Acetyl-L-glutamate (R00259, EC 2.3.1.1). Catalysed by glutamate N-acetyltransferase / amino-acid N-acetyltransferase: Bphy_2663; amino-acid N-acetyltransferase: Bphy_1489.
(2) N-Acetyl-L-glutamate => N-Acetyl-L-glutamate 5-phosphate. ATP + N-Acetyl-L-glutamate <=> ADP + N-Acetyl-L-glutamate 5-phosphate (R02649, EC 2.7.2.8). Catalysed by acetylglutamate kinase: Bphy_0064.
(3) N-Acetyl-L-glutamate 5-phosphate => N-Acetyl-L-glutamate 5-semialdehyde. N-Acetyl-L-glutamate 5-semialdehyde + Orthophosphate + NADP+ <=> N-Acetyl-L-glutamate 5-phosphate + NADPH + H+ (R03443, EC 1.2.1.38). Catalysed by N-acetyl-gamma-glutamyl-phosphate reductase: Bphy_2875, Bphy_6687.
(4) N-Acetyl-L-glutamate 5-semialdehyde => N-Acetylornithine. N-Acetylornithine + 2-Oxoglutarate <=> N-Acetyl-L-glutamate 5-semialdehyde + L-Glutamate (R02283, EC 2.6.1.11). Catalysed by acetylornithine/N-succinyldiaminopimelate aminotransferase: Bphy_0594.
(5) N-Acetylornithine => L-Ornithine. N-Acetylornithine + H2O <=> Acetate + L-Ornithine (R00669, EC 3.5.1.16). Catalysed by acetylornithine deacetylase: Bphy_0995, Bphy_6045. Alternatively: N-Acetylornithine + L-Glutamate <=> L-Ornithine + N-Acetyl-L-glutamate (R02282, EC 2.3.1.35). Catalysed by glutamate N-acetyltransferase / amino-acid N-acetyltransferase: Bphy_2663.

## Leucine biosynthesis, 2-oxoisovalerate => 2-oxoisocaproate (module M00432, complete in this genome)
(1) 3-Methyl-2-oxobutanoic acid + Acetyl-CoA => alpha-Isopropylmalate. alpha-Isopropylmalate + CoA <=> Acetyl-CoA + 3-Methyl-2-oxobutanoic acid + H2O (R01213, EC 2.3.3.13). Catalysed by 2-isopropylmalate synthase: Bphy_0304, Bphy_2017.
(2) alpha-Isopropylmalate => (2R,3S)-3-Isopropylmalate. alpha-Isopropylmalate <=> 2-Isopropylmaleate + H2O (R03968, EC 4.2.1.33). Catalysed by 3-isopropylmalate/(R)-2-methylmalate dehydratase large subunit: Bphy_4367, Bphy_6199; 3-isopropylmalate/(R)-2-methylmalate dehydratase small subunit: Bphy_4368. Then: (2R,3S)-3-Isopropylmalate <=> 2-Isopropylmaleate + H2O (R04001, EC 4.2.1.33). Catalysed by 3-isopropylmalate/(R)-2-methylmalate dehydratase large subunit: Bphy_4367, Bphy_6199; 3-isopropylmalate/(R)-2-methylmalate dehydratase small subunit: Bphy_4368.
(3) (2R,3S)-3-Isopropylmalate => 4-Methyl-2-oxopentanoate. (2R,3S)-3-Isopropylmalate + NAD+ <=> (2S)-2-Isopropyl-3-oxosuccinate + NADH + H+ (R04426, EC 1.1.1.85). Catalysed by 3-isopropylmalate dehydrogenase: Bphy_4369. Then: 4-Methyl-2-oxopentanoate + CO2 <=> (2S)-2-Isopropyl-3-oxosuccinate (R01652). Non-enzymatic.

## Ectoine biosynthesis, aspartate => ectoine (module M00033, partly present)
(1) L-Aspartate => 4-Phospho-L-aspartate. ATP + L-Aspartate <=> ADP + 4-Phospho-L-aspartate (R00480, EC 2.7.2.4). Catalysed by aspartate kinase: Bphy_1386.
(2) 4-Phospho-L-aspartate => L-Aspartate 4-semialdehyde. L-Aspartate 4-semialdehyde + Orthophosphate + NADP+ <=> 4-Phospho-L-aspartate + NADPH + H+ (R02291, EC 1.2.1.11). Catalysed by aspartate-semialdehyde dehydrogenase: Bphy_4370.
(3) L-Aspartate 4-semialdehyde => L-2,4-Diaminobutanoate. L-Glutamate + L-Aspartate 4-semialdehyde <=> 2-Oxoglutarate + L-2,4-Diaminobutanoate (R06977, EC 2.6.1.76). Catalysed by diaminobutyrate-2-oxoglutarate transaminase: Bphy_7266.
(4) L-2,4-Diaminobutanoate => N(gamma)-Acetyldiaminobutyrate. Reaction R06978. No gene is listed for this step.
(5) N(gamma)-Acetyldiaminobutyrate => Ectoine. Reaction R06979. No gene is listed for this step.

## Isoleucine biosynthesis, pyruvate => 2-oxobutanoate (module M00535, partly present)
(1) Pyruvate => (R)-2-Methylmalate. Reaction R07399. No gene is listed for this step.
(2) (R)-2-Methylmalate => 2-Methylmaleate. (R)-2-Methylmalate <=> 2-Methylmaleate + H2O (R03896, EC 4.2.1.35). Catalysed by 3-isopropylmalate/(R)-2-methylmalate dehydratase large subunit: Bphy_4367, Bphy_6199; 3-isopropylmalate/(R)-2-methylmalate dehydratase small subunit: Bphy_4368.
(3) 2-Methylmaleate => D-erythro-3-Methylmalate. 2-Methylmaleate + H2O <=> D-erythro-3-Methylmalate (R03898, EC 4.2.1.35). Catalysed by 3-isopropylmalate/(R)-2-methylmalate dehydratase large subunit: Bphy_4367, Bphy_6199; 3-isopropylmalate/(R)-2-methylmalate dehydratase small subunit: Bphy_4368.
(4) D-erythro-3-Methylmalate => 2-Oxobutanoate. 2-Oxobutanoate + CO2 + NADH + H+ <=> D-erythro-3-Methylmalate + NAD+ (R00994, EC 1.1.1.85). Catalysed by 3-isopropylmalate dehydrogenase: Bphy_4369.

## Further reactions
* 2-Oxoglutarate <=> L-Glutamate. L-Alanine + 2-Oxoglutarate <=> Pyruvate + L-Glutamate (R00258, EC 2.6.1.2). Catalysed by alanine-synthesizing transaminase: Bphy_0930.
* 2-Oxoglutarate => Succinyl-CoA. 2-Oxoglutarate + CoA + NAD+ <=> Succinyl-CoA + CO2 + NADH + H+ (R08549, EC 1.2.1.105). Catalysed by 2-oxoglutarate dehydrogenase E1 component: Bphy_1721, Bphy_6318; dihydrolipoyl dehydrogenase: Bphy_1468, Bphy_1719, Bphy_5354; 2-oxoglutarate dehydrogenase E2 component (dihydrolipoamide succinyltransferase): Bphy_1720.
* 2-Oxoadipate => Glutaryl-CoA. 2-Oxoadipate + CoA + NAD+ <=> Glutaryl-CoA + CO2 + NADH + H+ (R01933, EC 1.2.1.-). Catalysed by dihydrolipoyl dehydrogenase: Bphy_1468, Bphy_1719, Bphy_5354; 2-oxoglutarate dehydrogenase E2 component (dihydrolipoamide succinyltransferase): Bphy_1720.
* 2-Oxoadipate <=> L-2-Aminoadipate. L-2-Aminoadipate + 2-Oxoglutarate <=> 2-Oxoadipate + L-Glutamate (R01939, EC 2.6.1.39). Catalysed by 2-aminoadipate transaminase: Bphy_2117.
* Pyruvate => Acetyl-CoA. Pyruvate + CoA + NAD+ <=> Acetyl-CoA + CO2 + NADH + H+ (R00209, EC 1.2.1.104). Catalysed by pyruvate dehydrogenase E1 component subunit alpha: Bphy_7029; pyruvate dehydrogenase E1 component subunit beta: Bphy_7030; pyruvate dehydrogenase E1 component: Bphy_1470, Bphy_1848, Bphy_7491; dihydrolipoyl dehydrogenase: Bphy_1468, Bphy_1719, Bphy_5354; pyruvate dehydrogenase E2 component (dihydrolipoyllysine-residue acetyltransferase): Bphy_1469, Bphy_3758, Bphy_7031.
* 3-Methyl-2-oxobutanoic acid => 2-Methylpropanoyl-CoA. 3-Methyl-2-oxobutanoic acid + CoA + NAD+ <=> 2-Methylpropanoyl-CoA + CO2 + NADH + H+ (R01210, EC 1.2.1.25). Catalysed by 2-oxoisovalerate dehydrogenase E1 component subunit alpha: Bphy_6075; 2-oxoisovalerate dehydrogenase E1 component subunit beta: Bphy_6076; dihydrolipoyl dehydrogenase: Bphy_1468, Bphy_1719, Bphy_5354; 2-oxoisovalerate dehydrogenase E2 component (dihydrolipoyl transacylase): Bphy_6077.
* 2-Oxobutanoate <=> (S)-2-Aminobutanoate. (S)-2-Aminobutanoate + 2-Oxoglutarate <=> 2-Oxobutanoate + L-Glutamate (R10991, EC 2.6.1.42). Catalysed by branched-chain amino acid aminotransferase: Bphy_0456.
* (S)-3-Methyl-2-oxopentanoic acid => (S)-2-Methylbutanoyl-CoA. (S)-3-Methyl-2-oxopentanoic acid + CoA + NAD+ <=> (S)-2-Methylbutanoyl-CoA + CO2 + NADH + H+ (R03171, EC 1.2.1.25). Catalysed by 2-oxoisovalerate dehydrogenase E1 component subunit alpha: Bphy_6075; 2-oxoisovalerate dehydrogenase E1 component subunit beta: Bphy_6076; dihydrolipoyl dehydrogenase: Bphy_1468, Bphy_1719, Bphy_5354; 2-oxoisovalerate dehydrogenase E2 component (dihydrolipoyl transacylase): Bphy_6077.
* alpha-Isopropylmalate => (2R,3S)-3-Isopropylmalate. (2R,3S)-3-Isopropylmalate <=> alpha-Isopropylmalate (R10170, EC 4.2.1.33). Catalysed by 3-isopropylmalate/(R)-2-methylmalate dehydratase large subunit: Bphy_4367, Bphy_6199; 3-isopropylmalate/(R)-2-methylmalate dehydratase small subunit: Bphy_4368.
* (2R,3S)-3-Isopropylmalate => 4-Methyl-2-oxopentanoate. (2R,3S)-3-Isopropylmalate + NAD+ <=> 4-Methyl-2-oxopentanoate + CO2 + NADH + H+ (R10052, EC 1.1.1.85). Catalysed by 3-isopropylmalate dehydrogenase: Bphy_4369.
* 4-Methyl-2-oxopentanoate <=> L-Leucine. L-Leucine + 2-Oxoglutarate <=> 4-Methyl-2-oxopentanoate + L-Glutamate (R01090, EC 2.6.1.42). Catalysed by branched-chain amino acid aminotransferase: Bphy_0456.
* 4-Methyl-2-oxopentanoate => 3-Methylbutanoyl-CoA. 4-Methyl-2-oxopentanoate + CoA + NAD+ <=> 3-Methylbutanoyl-CoA + CO2 + NADH + H+ (R01651, EC 1.2.1.25). Catalysed by 2-oxoisovalerate dehydrogenase E1 component subunit alpha: Bphy_6075; 2-oxoisovalerate dehydrogenase E1 component subunit beta: Bphy_6076; dihydrolipoyl dehydrogenase: Bphy_1468, Bphy_1719, Bphy_5354; 2-oxoisovalerate dehydrogenase E2 component (dihydrolipoyl transacylase): Bphy_6077.
* L-Alanine <=> Pyruvate. L-Alanine + Glyoxylate <=> Pyruvate + Glycine (R00369, EC 2.6.1.44, 2.6.1.-). Catalysed by alanine-glyoxylate transaminase / serine-glyoxylate transaminase / serine-pyruvate transaminase: Bphy_2424, Bphy_4253, Bphy_5929; 2-aminoadipate transaminase: Bphy_2117.
* 2-(2'-Methylthio)ethylmalic acid <=> 3-(2'-Methylthio)ethylmalic acid (R08620, EC 4.2.1.170). Catalysed by 3-isopropylmalate/(R)-2-methylmalate dehydratase large subunit: Bphy_4367, Bphy_6199.
* Links 2-Oxo-5-methylthiopentanoic acid and Homomethionine. 2-Oxo-5-methylthiopentanoic acid + L-Amino acid <=> Homomethionine + 2-Oxo acid (R08622, EC 2.6.1.-). Catalysed by branched-chain amino acid aminotransferase: Bphy_0456.
* 2-(3'-Methylthio)propylmalic acid <=> 3-(3'-Methylthio)propylmalic acid (R08624, EC 4.2.1.170). Catalysed by 3-isopropylmalate/(R)-2-methylmalate dehydratase large subunit: Bphy_4367, Bphy_6199.
* Links 2-Oxo-6-methylthiohexanoic acid and Dihomomethionine. 2-Oxo-6-methylthiohexanoic acid + L-Amino acid <=> Dihomomethionine + 2-Oxo acid (R08626, EC 2.6.1.-). Catalysed by branched-chain amino acid aminotransferase: Bphy_0456.
* 2-(4'-Methylthio)butylmalic acid <=> 3-(4'-Methylthio)butylmalic acid (R08628, EC 4.2.1.170). Catalysed by 3-isopropylmalate/(R)-2-methylmalate dehydratase large subunit: Bphy_4367, Bphy_6199.
* 2-(5'-Methylthio)pentylmalic acid <=> 3-(5'-Methylthio)pentylmalic acid (R08634, EC 4.2.1.170). Catalysed by 3-isopropylmalate/(R)-2-methylmalate dehydratase large subunit: Bphy_4367, Bphy_6199.
* 2-(6'-Methylthio)hexylmalic acid <=> 3-(6'-Methylthio)hexylmalic acid (R08641, EC 4.2.1.170). Catalysed by 3-isopropylmalate/(R)-2-methylmalate dehydratase large subunit: Bphy_4367, Bphy_6199.
* 2-(7'-Methylthio)heptylmalic acid <=> 3-(7'-Methylthio)heptylmalic acid (R08645, EC 4.2.1.170). Catalysed by 3-isopropylmalate/(R)-2-methylmalate dehydratase large subunit: Bphy_4367, Bphy_6199.

## Modules complete in this genome
* Valine/isoleucine biosynthesis, pyruvate => valine / 2-oxobutanoate => isoleucine (M00019)
* Ornithine biosynthesis, glutamate => ornithine (M00028)
* Citrate cycle, first carbon oxidation, oxaloacetate => 2-oxoglutarate (M00010)
* Citrate cycle, second carbon oxidation, 2-oxoglutarate => oxaloacetate (M00011)
* Leucine biosynthesis, 2-oxoisovalerate => 2-oxoisocaproate (M00432)
* Pyruvate oxidation, pyruvate => acetyl-CoA (M00307)
